One subsystem of Shewanella_baltica_S14_bc11_testmultiplegenomes (TheMEMOLab/SalmonMicrobialGenomeAtlas_SMGA), a genome-scale metabolic model of Shewanella baltica: 4 reactions and 2 genes.

- 2-Inosose → D-2,3-Diketo 4-deoxy-epi-inositol + H2O in the cytosol. 2-Inosose dehydratase (EC 4.2.1.44), encoded by Shewanella_baltica_S14_bc11__testmultiplegenomes.RAST.CDS.3799.
- H2O + 1D-myo-inositol 1-phosphate(2-) → myo-inositol + phosphate in the cytosol. Myo-Inositol 1-Phosphatase (EC 3.1.3.25), encoded by Shewanella_baltica_S14_bc11__testmultiplegenomes.RAST.CDS.2439.
- H2O + 1D-myo-inositol 3-phosphate(2-) → myo-inositol + phosphate in the cytosol. Myo-Inositol 3-Phosphatase (EC 3.1.3.25), encoded by Shewanella_baltica_S14_bc11__testmultiplegenomes.RAST.CDS.2439.
- H2O + 1D-myo-inositol 4-phosphate(2-) → myo-inositol + phosphate in the cytosol. Myo-Inositol 4-Phosphatase (EC 3.1.3.25), encoded by Shewanella_baltica_S14_bc11__testmultiplegenomes.RAST.CDS.2439.

Subsystem: Inositol phosphate metabolism